A KEGG organism pathway
Organism: Rhizobium sp. C104 (Prokaryotes > Bacteria > Alphaproteobacteria > Rhizobium)
Projected from a reference pathway through KEGG orthologs, so not all of it need apply to this organism.
Only part of this genome's gene assignments is listed here.

Reaction sequence 1 (genes listed for only part of it):
1) GMP => Guanosine. GMP + H2O <=> Guanosine + Orthophosphate (R01227, EC 3.1.3.5). Catalysed by 5'/3'-nucleotidase: surE (MF410_09410).
2) Guanosine <=> Guanine. Reaction R02147.
3) Guanine => Xanthine. Guanine + H2O <=> Xanthine + Ammonia (R01676, EC 3.5.4.3). Catalysed by guanine deaminase: guaD (MF410_02520).
4) Xanthine => Urate. Reaction R02103 or R02107.

Further reactions:
5'-Phosphoribosyl-N-formylglycinamide => 2-(Formamido)-N1-(5'-phosphoribosyl)acetamidine. ATP + 5'-Phosphoribosyl-N-formylglycinamide + L-Glutamine + H2O <=> ADP + Orthophosphate + 2-(Formamido)-N1-(5'-phosphoribosyl)acetamidine + L-Glutamate (R04463, EC 6.3.5.3). Catalysed by phosphoribosylformylglycinamidine synthase subunit PurS: purS (MF410_07200); phosphoribosylformylglycinamidine synthase subunit PurQ / glutaminase: purQ (MF410_07190); phosphoribosylformylglycinamidine synthase subunit PurL: purL (MF410_07165).
2-(Formamido)-N1-(5'-phosphoribosyl)acetamidine => Aminoimidazole ribotide. ATP + 2-(Formamido)-N1-(5'-phosphoribosyl)acetamidine <=> ADP + Orthophosphate + Aminoimidazole ribotide (R04208, EC 6.3.3.1). Catalysed by phosphoribosylformylglycinamidine cyclo-ligase: purM (MF410_11410).
1-(5'-Phosphoribosyl)-5-amino-4-imidazolecarboxamide => 1-(5'-Phosphoribosyl)-5-formamido-4-imidazolecarboxamide. 10-Formyltetrahydrofolate + 1-(5'-Phosphoribosyl)-5-amino-4-imidazolecarboxamide <=> Tetrahydrofolate + 1-(5'-Phosphoribosyl)-5-formamido-4-imidazolecarboxamide (R04560, EC 2.1.2.3). Catalysed by phosphoribosylaminoimidazolecarboxamide formyltransferase / IMP cyclohydrolase: purH (MF410_19545).
1-(5'-Phosphoribosyl)-5-formamido-4-imidazolecarboxamide <=> IMP. IMP + H2O <=> 1-(5'-Phosphoribosyl)-5-formamido-4-imidazolecarboxamide (R01127, EC 3.5.4.10). Catalysed by phosphoribosylaminoimidazolecarboxamide formyltransferase / IMP cyclohydrolase: purH.
IMP => Inosine. IMP + H2O <=> Inosine + Orthophosphate (R01126, EC 3.1.3.5). Catalysed by 5'/3'-nucleotidase: surE.
AMP => Adenosine. AMP + H2O <=> Adenosine + Orthophosphate (R00183, EC 3.1.3.5). Catalysed by 5'/3'-nucleotidase: surE.
(S)-Allantoin <=> Allantoate. (S)-Allantoin + H2O <=> Allantoate (R02425, EC 3.5.2.5). Catalysed by allantoinase: puuE (MF410_02450).
ADP <=> ATP. ATP + NDP <=> ADP + Nucleoside triphosphate (R00331, EC 2.7.4.6). Catalysed by nucleoside-diphosphate kinase: ndk (MF410_11495).
GDP <=> GTP. ATP + GDP <=> ADP + GTP (R00330, EC 2.7.4.6). Catalysed by nucleoside-diphosphate kinase: ndk.
Hypoxanthine => IMP. IMP + Diphosphate <=> Hypoxanthine + 5-Phospho-alpha-D-ribose 1-diphosphate (R01132, EC 2.4.2.8). Catalysed by hypoxanthine phosphoribosyltransferase: hpt (MF410_21235).
dADP <=> dATP. ATP + dADP <=> ADP + dATP (R01137, EC 2.7.4.6). Catalysed by nucleoside-diphosphate kinase: ndk.
dAMP <=> Deoxyadenosine. dAMP + H2O <=> Deoxyadenosine + Orthophosphate (R02088, EC 3.1.3.5). Catalysed by 5'/3'-nucleotidase: surE.
Xanthine => Xanthosine 5'-phosphate. Xanthosine 5'-phosphate + Diphosphate <=> Xanthine + 5-Phospho-alpha-D-ribose 1-diphosphate (R02142, EC 2.4.2.22, 2.4.2.8). Catalysed by hypoxanthine phosphoribosyltransferase: hpt; xanthine phosphoribosyltransferase: gpt (MF410_09850).
Xanthosine 5'-phosphate => Xanthosine. Xanthosine 5'-phosphate + H2O <=> Xanthosine + Orthophosphate (R02719, EC 3.1.3.5). Catalysed by 5'/3'-nucleotidase: surE.
Urea => HCO3- + Ammonia. Urea + 2 H2O <=> HCO3- + 2 Ammonia (R13420, EC 3.5.1.5). Catalysed by urease subunit alpha: ureC (MF410_01630).
ATP => AMP. ATP + H2O <=> AMP + Diphosphate (R00087, EC 3.6.1.9). Catalysed by nucleoside triphosphate diphosphatase: mazG (MF410_08650).
Guanine => GMP. GMP + Diphosphate <=> Guanine + 5-Phospho-alpha-D-ribose 1-diphosphate (R01229, EC 2.4.2.22, 2.4.2.8). Catalysed by hypoxanthine phosphoribosyltransferase: hpt; xanthine phosphoribosyltransferase: gpt.
dGDP <=> dGTP. ATP + dGDP <=> ADP + dGTP (R01857, EC 2.7.4.6). Catalysed by nucleoside-diphosphate kinase: ndk.
dGMP <=> Deoxyguanosine. dGMP + H2O <=> Deoxyguanosine + Orthophosphate (R01968, EC 3.1.3.5). Catalysed by 5'/3'-nucleotidase: surE.
dZDP => dZTP. dZDP + ATP <=> dZTP + ADP (R12853, EC 2.7.4.6). Catalysed by nucleoside-diphosphate kinase: ndk.
GTP => GMP. GTP + H2O <=> GMP + Diphosphate (R00426, EC 3.6.1.9). Catalysed by nucleoside triphosphate diphosphatase: mazG.
IDP <=> ITP. ATP + IDP <=> ADP + ITP (R00722, EC 2.7.4.6). Catalysed by nucleoside-diphosphate kinase: ndk.
ITP => IMP. ITP + H2O <=> IMP + Diphosphate (R00720, EC 3.6.1.66, 3.6.1.8). Catalysed by nucleoside triphosphate diphosphatase: mazG.
dIDP <=> dITP. ATP + dIDP <=> ADP + dITP (R03530, EC 2.7.4.6). Catalysed by nucleoside-diphosphate kinase: ndk.
3'-AMP => Adenosine. 3'-AMP + H2O <=> Adenosine + Orthophosphate (R01562, EC 3.1.3.6). Catalysed by 5'/3'-nucleotidase: surE.
Guanosine 3'-phosphate => Guanosine. Guanosine 3'-phosphate + H2O <=> Guanosine + Orthophosphate (R02148, EC 3.1.3.6). Catalysed by 5'/3'-nucleotidase: surE.
Sulfate => Adenylyl sulfate. ATP + Sulfate <=> Diphosphate + Adenylyl sulfate (R00529, EC 2.7.7.4). Catalysed by sulfate adenylyltransferase subunit 1: cysN (MF410_13065); sulfate adenylyltransferase subunit 2: cysD (MF410_13060).

The pathway described above: Purine metabolism - Rhizobium sp. C104
KEGG pathway rhic00230
Class: Metabolism > Nucleotide metabolism
